Glycerolipid metabolism - Chryseobacterium sp. PCH239
KEGG pathway chrh00561
Organism: Chryseobacterium sp. PCH239 (Prokaryotes > Bacteria > Bacteroidota > Chryseobacterium)
The steps and any description are KEGG's general ones. This genome's genes are matched to them by orthology.
Class: Metabolism > Lipid metabolism

[Reactions]
* 1-Acyl-sn-glycerol 3-phosphate => Phosphatidate. Phosphatidate + CoA <=> 1-Acyl-sn-glycerol 3-phosphate + Acyl-CoA (R02241, EC 2.3.1.51). Catalysed by 1-acyl-sn-glycerol-3-phosphate acyltransferase: KBP46_11585.
* Glycerol => sn-Glycerol 3-phosphate. ATP + Glycerol <=> ADP + sn-Glycerol 3-phosphate (R00847, EC 2.7.1.30). Catalysed by glycerol kinase: glpK (KBP46_12660).
* 1,2-Diacyl-sn-glycerol => Phosphatidate. ATP + 1,2-Diacyl-sn-glycerol <=> ADP + Phosphatidate (R02240, EC 2.7.1.107). Catalysed by diacylglycerol kinase (ATP): KBP46_00380.
* D-Glyceraldehyde <=> D-Glycerate. D-Glyceraldehyde + NAD+ + H2O <=> D-Glycerate + NADH + H+ (R01752, EC 1.2.1.3). Catalysed by aldehyde dehydrogenase (NAD+): KBP46_01950, KBP46_05480.
* Glycerol <=> D-Glyceraldehyde. Glycerol + NADP+ <=> D-Glyceraldehyde + NADPH + H+ (R01041, EC 1.1.1.2). Catalysed by alcohol dehydrogenase (NADP+): KBP46_18135.
